# O-Antigen nucleotide sugar biosynthesis - Xylella fastidiosa Hib4
KEGG pathway xfh00541
Organism: Xylella fastidiosa Hib4 (Prokaryotes > Bacteria > other Gammaproteobacteria > Xylella)
Derived from the reference map by orthology, which does not show that the pathway is active here.
Class: Metabolism > Glycan biosynthesis and metabolism

CMP-KDO biosynthesis, ribulose-5P => CMP-KDO (module M00063, complete in this genome)
(1) D-Ribulose 5-phosphate <=> D-Arabinose 5-phosphate. D-Arabinose 5-phosphate <=> D-Ribulose 5-phosphate (R01530, EC 5.3.1.13). Catalysed by arabinose-5-phosphate isomerase: XFHB_03970.
(2) D-Arabinose 5-phosphate => 3-Deoxy-D-manno-octulosonate 8-phosphate. 3-Deoxy-D-manno-octulosonate 8-phosphate + Orthophosphate <=> Phosphoenolpyruvate + D-Arabinose 5-phosphate + H2O (R03254, EC 2.5.1.55). Catalysed by 2-dehydro-3-deoxyphosphooctonate aldolase (KDO 8-P synthase): kdsA (XFHB_09260).
(3) 3-Deoxy-D-manno-octulosonate 8-phosphate => 3-Deoxy-D-manno-octulosonate. 3-Deoxy-D-manno-octulosonate 8-phosphate + H2O <=> 3-Deoxy-D-manno-octulosonate + Orthophosphate (R03350, EC 3.1.3.45). Catalysed by 3-deoxy-D-manno-octulosonate 8-phosphate phosphatase (KDO 8-P phosphatase): XFHB_03965.
(4) 3-Deoxy-D-manno-octulosonate => CMP-3-deoxy-D-manno-octulosonate. CTP + 3-Deoxy-D-manno-octulosonate <=> Diphosphate + CMP-3-deoxy-D-manno-octulosonate (R03351, EC 2.7.7.38). Catalysed by 3-deoxy-manno-octulosonate cytidylyltransferase (CMP-KDO synthetase): kdsB (XFHB_03560).

GDP-6-deoxy-Tal biosynthesis, GDP-Man => GDP-6-deoxy-Tal (module M01019, complete in this genome)
(1) GDP-mannose => GDP-4-dehydro-6-deoxy-D-mannose. GDP-mannose <=> GDP-4-dehydro-6-deoxy-D-mannose + H2O (R00888, EC 4.2.1.47). Catalysed by GDPmannose 4,6-dehydratase: gmd (XFHB_02475).
(2) GDP-4-dehydro-6-deoxy-D-mannose => GDP-6-deoxy-D-talose. GDP-6-deoxy-D-talose + NAD+ <=> GDP-4-dehydro-6-deoxy-D-mannose + NADH + H+ (R03396, EC 1.1.1.135). Catalysed by GDP-6-deoxy-D-talose 4-dehydrogenase: XFHB_02480. Alternatively: GDP-6-deoxy-D-talose + NADP+ <=> GDP-4-dehydro-6-deoxy-D-mannose + NADPH + H+ (R03398, EC 1.1.1.135). Catalysed by GDP-6-deoxy-D-talose 4-dehydrogenase: XFHB_02480.

dTDP-L-Rha biosynthesis, Glc-1P => dTDP-L-Rha (module M00793, partly present)
(1) D-Glucose 1-phosphate => dTDP-glucose. dTTP + D-Glucose 1-phosphate <=> Diphosphate + dTDP-glucose (R02328, EC 2.7.7.24). Catalysed by glucose-1-phosphate thymidylyltransferase: rfbA (XFHB_01060).
(2) dTDP-glucose => dTDP-4-oxo-6-deoxy-D-glucose. dTDP-glucose <=> dTDP-4-oxo-6-deoxy-D-glucose + H2O (R06513, EC 4.2.1.46). Catalysed by dTDP-glucose 4,6-dehydratase: rfbB (XFHB_01055).
(3) dTDP-4-oxo-6-deoxy-D-glucose <=> dTDP-4-dehydro-beta-L-rhamnose (R06514, EC 5.1.3.13). Catalysed by dTDP-4-dehydrorhamnose 3,5-epimerase: rfbC (XFHB_01065).
(4) dTDP-4-dehydro-beta-L-rhamnose => dTDP-L-rhamnose. Reaction R02777. No gene is listed for this step.

UDP-GalNAcA biosynthesis, UDP-GlcNAc => UDP-GalNAcA (module M01036, partly present)
(1) UDP-N-acetyl-alpha-D-glucosamine => UDP-N-acetyl-2-amino-2-deoxy-D-glucuronate. UDP-N-acetyl-alpha-D-glucosamine + 2 NAD+ + H2O <=> UDP-N-acetyl-2-amino-2-deoxy-D-glucuronate + 2 NADH + 2 H+ (R00421, EC 1.1.1.136). Catalysed by UDP-N-acetyl-D-glucosamine/UDP-N-acetyl-D-galactosamine dehydrogenase: XFHB_09705.
(2) UDP-N-acetyl-2-amino-2-deoxy-D-glucuronate <=> UDP-N-acetyl-D-galactosaminuronic acid. Reaction R08706. No gene is listed for this step.
(3) From the substrate of step 1: UDP-N-acetyl-alpha-D-glucosamine => UDP-N-acetyl-D-galactosamine. Reaction R00418. No gene is listed for this step.
(4) UDP-N-acetyl-D-galactosamine => UDP-N-acetyl-D-galactosaminuronic acid. UDP-N-acetyl-D-galactosamine + 2 NAD+ + H2O <=> UDP-N-acetyl-D-galactosaminuronic acid + 2 NADH + 2 H+ (R06894, EC 1.1.1.-). Catalysed by UDP-N-acetyl-D-glucosamine/UDP-N-acetyl-D-galactosamine dehydrogenase: XFHB_09705.

Further reactions
* UDP-glucose => UDP-glucuronate. UDP-glucose + H2O + 2 NAD+ <=> UDP-glucuronate + 2 NADH + 2 H+ (R00286, EC 1.1.1.22). Catalysed by UDPglucose 6-dehydrogenase: XFHB_07340, XFHB_07875.
* D-Mannose 1-phosphate <=> GDP-mannose. GTP + D-Mannose 1-phosphate <=> Diphosphate + GDP-mannose (R00885, EC 2.7.7.13). Catalysed by mannose-1-phosphate guanylyltransferase / mannose-6-phosphate isomerase: cpsB (XFHB_01075).
* D-Glucose 1-phosphate <=> UDP-glucose. UTP + D-Glucose 1-phosphate <=> Diphosphate + UDP-glucose (R00289, EC 2.7.7.9). Catalysed by UTP--glucose-1-phosphate uridylyltransferase: galU (XFHB_02990).
* N-Acetyl-alpha-D-glucosamine 1-phosphate => UDP-N-acetyl-alpha-D-glucosamine. UTP + N-Acetyl-alpha-D-glucosamine 1-phosphate <=> Diphosphate + UDP-N-acetyl-alpha-D-glucosamine (R00416, EC 2.7.7.23). Catalysed by bifunctional UDP-N-acetylglucosamine pyrophosphorylase / glucosamine-1-phosphate N-acetyltransferase: glmU (XFHB_09895).

Modules complete in this genome
* CMP-KDO biosynthesis, ribulose-5P => CMP-KDO (M00063)
* GDP-6-deoxy-Tal biosynthesis, GDP-Man => GDP-6-deoxy-Tal (M01019)
